One subsystem of annotated_iML1515_irreversible_V0_AlterDfv2 (MauxFear/MAFBA), a genome-scale metabolic model of Escherichia coli str. K-12 substr. MG1655: 548 reactions and 8 genes (part 3 of 4).

reaction | equation | compartment | EC | gene rule | PMID
N-acetyl-D-galactosamine 1-phosphate transport via diffusion (extracellular to periplasm) | N-Acetyl-D-galactosamine 1-phosphate [periplasm] -> N-Acetyl-D-galactosamine 1-phosphate [extracellular space] | several | - | phoE [b0241] or ompF [b0929] or ompN [b1377] or ompC [b2215] | -
N-acetyl-D-galactosamine transport via diffusion (extracellular to periplasm) | N-Acetyl-D-galactosamine [extracellular space] -> N-Acetyl-D-galactosamine [periplasm] | several | - | phoE [b0241] or ompF [b0929] or ompN [b1377] or ompC [b2215] | -
N-acetyl-D-galactosamine transport via diffusion (extracellular to periplasm) | N-Acetyl-D-galactosamine [periplasm] -> N-Acetyl-D-galactosamine [extracellular space] | several | - | phoE [b0241] or ompF [b0929] or ompN [b1377] or ompC [b2215] | -
D-glucuronate 1-phosphate transport via diffusion (extracellular to periplasm) | D-Glucuronate 1-phosphate [extracellular space] -> D-Glucuronate 1-phosphate [periplasm] | several | - | phoE [b0241] or ompF [b0929] or ompN [b1377] or ompC [b2215] | -
D-glucuronate 1-phosphate transport via diffusion (extracellular to periplasm) | D-Glucuronate 1-phosphate [periplasm] -> D-Glucuronate 1-phosphate [extracellular space] | several | - | phoE [b0241] or ompF [b0929] or ompN [b1377] or ompC [b2215] | -
UDP-D-glucuronate transport via diffusion (extracellular to periplasm) | UDP-D-glucuronate [extracellular space] -> UDP-D-glucuronate [periplasm] | several | - | phoE [b0241] or ompF [b0929] or ompN [b1377] or ompC [b2215] | -
UDP-D-glucuronate transport via diffusion (extracellular to periplasm) | UDP-D-glucuronate [periplasm] -> UDP-D-glucuronate [extracellular space] | several | - | phoE [b0241] or ompF [b0929] or ompN [b1377] or ompC [b2215] | -
Isethionate transport via diffusion (extracellular to periplasm) | Isethionic acid [extracellular space] -> Isethionic acid [periplasm] | several | - | phoE [b0241] or ompF [b0929] or ompN [b1377] or ompC [b2215] | -
Isethionate transport via diffusion (extracellular to periplasm) | Isethionic acid [periplasm] -> Isethionic acid [extracellular space] | several | - | phoE [b0241] or ompF [b0929] or ompN [b1377] or ompC [b2215] | -
UDPglucose transport via diffusion (extracellular to periplasm) | UDPglucose [extracellular space] -> UDPglucose [periplasm] | several | - | phoE [b0241] or ompF [b0929] or ompN [b1377] or ompC [b2215] | -
UDPglucose transport via diffusion (extracellular to periplasm) | UDPglucose [periplasm] -> UDPglucose [extracellular space] | several | - | phoE [b0241] or ompF [b0929] or ompN [b1377] or ompC [b2215] | -
UDPgalactose transport via diffusion (extracellular to periplasm) | UDPgalactose [extracellular space] -> UDPgalactose [periplasm] | several | - | ompF [b0929] or ompN [b1377] or ompC [b2215] or phoE [b0241] | -
UDPgalactose transport via diffusion (extracellular to periplasm) | UDPgalactose [periplasm] -> UDPgalactose [extracellular space] | several | - | ompF [b0929] or ompN [b1377] or ompC [b2215] or phoE [b0241] | -
N-acetyl-D-glucosamine 1-phosphate transport via diffusion (extracellular to periplasm) | N-Acetyl-D-glucosamine 1-phosphate [extracellular space] -> N-Acetyl-D-glucosamine 1-phosphate [periplasm] | several | - | phoE [b0241] or ompF [b0929] or ompN [b1377] or ompC [b2215] | -
N-acetyl-D-glucosamine 1-phosphate transport via diffusion (extracellular to periplasm) | N-Acetyl-D-glucosamine 1-phosphate [periplasm] -> N-Acetyl-D-glucosamine 1-phosphate [extracellular space] | several | - | phoE [b0241] or ompF [b0929] or ompN [b1377] or ompC [b2215] | -
UDP-N-acetyl-D-glucosamine transport via diffusion (extracellular to periplasm) | UDP-N-acetyl-D-glucosamine [extracellular space] -> UDP-N-acetyl-D-glucosamine [periplasm] | several | - | phoE [b0241] or ompF [b0929] or ompN [b1377] or ompC [b2215] | -
UDP-N-acetyl-D-glucosamine transport via diffusion (extracellular to periplasm) | UDP-N-acetyl-D-glucosamine [periplasm] -> UDP-N-acetyl-D-glucosamine [extracellular space] | several | - | phoE [b0241] or ompF [b0929] or ompN [b1377] or ompC [b2215] | -
UDP-N-acetyl-D-galactosamine transport via diffusion (extracellular to periplasm) | UDP-N-acetyl-D-galactosamine [extracellular space] -> UDP-N-acetyl-D-galactosamine [periplasm] | several | - | phoE [b0241] or ompF [b0929] or ompN [b1377] or ompC [b2215] | -
UDP-N-acetyl-D-galactosamine transport via diffusion (extracellular to periplasm) | UDP-N-acetyl-D-galactosamine [periplasm] -> UDP-N-acetyl-D-galactosamine [extracellular space] | several | - | phoE [b0241] or ompF [b0929] or ompN [b1377] or ompC [b2215] | -
Methanesulfonate transport via diffusion (extracellular to periplasm) | Methanesulfonate [extracellular space] -> Methanesulfonate [periplasm] | several | - | phoE [b0241] or ompF [b0929] or ompN [b1377] or ompC [b2215] | -
Methanesulfonate transport via diffusion (extracellular to periplasm) | Methanesulfonate [periplasm] -> Methanesulfonate [extracellular space] | several | - | phoE [b0241] or ompF [b0929] or ompN [b1377] or ompC [b2215] | -
Glycerol-2-phosphate transport via diffusion (extracellular to periplasm) | Glycerol 2-phosphate [extracellular space] -> Glycerol 2-phosphate [periplasm] | several | - | phoE [b0241] or ompF [b0929] or ompN [b1377] or ompC [b2215] | -
Glycerol-2-phosphate transport via diffusion (extracellular to periplasm) | Glycerol 2-phosphate [periplasm] -> Glycerol 2-phosphate [extracellular space] | several | - | phoE [b0241] or ompF [b0929] or ompN [b1377] or ompC [b2215] | -
Phospho-L-serine transport via diffusion (extracellular to periplasm) | O-Phospho-L-serine [extracellular space] -> O-Phospho-L-serine [periplasm] | several | - | phoE [b0241] or ompF [b0929] or ompN [b1377] or ompC [b2215] | -
Phospho-L-serine transport via diffusion (extracellular to periplasm) | O-Phospho-L-serine [periplasm] -> O-Phospho-L-serine [extracellular space] | several | - | phoE [b0241] or ompF [b0929] or ompN [b1377] or ompC [b2215] | -
Ribose 5-phosphate transport via diffusion (extracellular to periplasm) | Alpha-D-Ribose 5-phosphate [extracellular space] -> Alpha-D-Ribose 5-phosphate [periplasm] | several | - | phoE [b0241] or ompF [b0929] or ompN [b1377] or ompC [b2215] | -
Ribose 5-phosphate transport via diffusion (extracellular to periplasm) | Alpha-D-Ribose 5-phosphate [periplasm] -> Alpha-D-Ribose 5-phosphate [extracellular space] | several | - | phoE [b0241] or ompF [b0929] or ompN [b1377] or ompC [b2215] | -
Phospho-L-threonine transport via diffusion (extracellular to periplasm) | L-Threonine O-3-phosphate [extracellular space] -> L-Threonine O-3-phosphate [periplasm] | several | - | phoE [b0241] or ompF [b0929] or ompN [b1377] or ompC [b2215] | -
Phospho-L-threonine transport via diffusion (extracellular to periplasm) | L-Threonine O-3-phosphate [periplasm] -> L-Threonine O-3-phosphate [extracellular space] | several | - | phoE [b0241] or ompF [b0929] or ompN [b1377] or ompC [b2215] | -
Phopho-L-tyrosine transport via diffusion (extracellular to periplasm) | Phosphotyrosine [extracellular space] -> Phosphotyrosine [periplasm] | several | - | phoE [b0241] or ompF [b0929] or ompN [b1377] or ompC [b2215] | -
Phopho-L-tyrosine transport via diffusion (extracellular to periplasm) | Phosphotyrosine [periplasm] -> Phosphotyrosine [extracellular space] | several | - | phoE [b0241] or ompF [b0929] or ompN [b1377] or ompC [b2215] | -
Citrate transport via diffusion (extracellular to periplasm) | Citrate [extracellular space] -> Citrate [periplasm] | several | - | phoE [b0241] or ompF [b0929] or ompN [b1377] or ompC [b2215] | -
Citrate transport via diffusion (extracellular to periplasm) | Citrate [periplasm] -> Citrate [extracellular space] | several | - | phoE [b0241] or ompF [b0929] or ompN [b1377] or ompC [b2215] | -
N-Acetyl-D-glucosamine transport via diffusion (extracellular to periplasm) | N-Acetyl-D-glucosamine [extracellular space] -> N-Acetyl-D-glucosamine [periplasm] | several | - | phoE [b0241] or ompF [b0929] or ompN [b1377] or ompC [b2215] | -
N-Acetyl-D-glucosamine transport via diffusion (extracellular to periplasm) | N-Acetyl-D-glucosamine [periplasm] -> N-Acetyl-D-glucosamine [extracellular space] | several | - | phoE [b0241] or ompF [b0929] or ompN [b1377] or ompC [b2215] | -
Glucose 6-phosphate transport via diffusion (extracellular to periplasm) | D-Glucose 6-phosphate [extracellular space] -> D-Glucose 6-phosphate [periplasm] | several | - | phoE [b0241] or ompF [b0929] or ompN [b1377] or ompC [b2215] | -
Glucose 6-phosphate transport via diffusion (extracellular to periplasm) | D-Glucose 6-phosphate [periplasm] -> D-Glucose 6-phosphate [extracellular space] | several | - | phoE [b0241] or ompF [b0929] or ompN [b1377] or ompC [b2215] | -
Molybdate transport via diffusion (extracellular to periplasm) | Molybdate [extracellular space] -> Molybdate [periplasm] | several | - | phoE [b0241] or ompF [b0929] or ompN [b1377] or ompC [b2215] | -
Molybdate transport via diffusion (extracellular to periplasm) | Molybdate [periplasm] -> Molybdate [extracellular space] | several | - | phoE [b0241] or ompF [b0929] or ompN [b1377] or ompC [b2215] | -
Nickel transport via diffusion (extracellular to periplasm) | Nickel [extracellular space] -> Nickel [periplasm] | several | - | phoE [b0241] or ompF [b0929] or ompN [b1377] or ompC [b2215] | -
Nickel transport via diffusion (extracellular to periplasm) | Nickel [periplasm] -> Nickel [extracellular space] | several | - | phoE [b0241] or ompF [b0929] or ompN [b1377] or ompC [b2215] | -
Adenine transport via diffusion (extracellular to periplasm) | Adenine [extracellular space] -> Adenine [periplasm] | several | - | phoE [b0241] or ompF [b0929] or ompN [b1377] or ompC [b2215] | -
Adenine transport via diffusion (extracellular to periplasm) | Adenine [periplasm] -> Adenine [extracellular space] | several | - | phoE [b0241] or ompF [b0929] or ompN [b1377] or ompC [b2215] | -
Agmatine transport via diffusion (extracellular to periplasm) | Agmatine [extracellular space] -> Agmatine [periplasm] | several | - | phoE [b0241] or ompF [b0929] or ompN [b1377] or ompC [b2215] | -
Agmatine transport via diffusion (extracellular to periplasm) | Agmatine [periplasm] -> Agmatine [extracellular space] | several | - | phoE [b0241] or ompF [b0929] or ompN [b1377] or ompC [b2215] | -
L-alanine transport via diffusion (extracellular to periplasm) | L-Alanine [extracellular space] -> L-Alanine [periplasm] | several | - | phoE [b0241] or ompN [b1377] or ompC [b2215] or ompF [b0929] | -
L-alanine transport via diffusion (extracellular to periplasm) | L-Alanine [periplasm] -> L-Alanine [extracellular space] | several | - | phoE [b0241] or ompN [b1377] or ompC [b2215] or ompF [b0929] | -
Beta-alanine transport via diffusion (extracellular to periplasm) | Beta-Alanine [extracellular space] -> Beta-Alanine [periplasm] | several | - | phoE [b0241] or ompF [b0929] or ompN [b1377] or ompC [b2215] | -
Beta-alanine transport via diffusion (extracellular to periplasm) | Beta-Alanine [periplasm] -> Beta-Alanine [extracellular space] | several | - | phoE [b0241] or ompF [b0929] or ompN [b1377] or ompC [b2215] | -
D-Alanine transport via diffusion (extracellular to periplasm) | D-Alanine [extracellular space] -> D-Alanine [periplasm] | several | - | phoE [b0241] or ompF [b0929] or ompN [b1377] or ompC [b2215] | -
D-Alanine transport via diffusion (extracellular to periplasm) | D-Alanine [periplasm] -> D-Alanine [extracellular space] | several | - | phoE [b0241] or ompF [b0929] or ompN [b1377] or ompC [b2215] | -
L-arabinose transport via diffusion (extracellular to periplasm) | L-Arabinose [extracellular space] -> L-Arabinose [periplasm] | several | - | phoE [b0241] or ompF [b0929] or ompN [b1377] or ompC [b2215] | -
L-arabinose transport via diffusion (extracellular to periplasm) | L-Arabinose [periplasm] -> L-Arabinose [extracellular space] | several | - | phoE [b0241] or ompF [b0929] or ompN [b1377] or ompC [b2215] | -
L-arginine transport via diffusion (extracellular to periplasm) | L-Arginine [extracellular space] -> L-Arginine [periplasm] | several | - | phoE [b0241] or ompF [b0929] or ompN [b1377] or ompC [b2215] | -
L-arginine transport via diffusion (extracellular to periplasm) | L-Arginine [periplasm] -> L-Arginine [extracellular space] | several | - | phoE [b0241] or ompF [b0929] or ompN [b1377] or ompC [b2215] | -
L-ascorbate transport via diffusion (extracellular to periplasm) | L-Ascorbate [extracellular space] -> L-Ascorbate [periplasm] | several | - | phoE [b0241] or ompF [b0929] or ompN [b1377] or ompC [b2215] | -
L-ascorbate transport via diffusion (extracellular to periplasm) | L-Ascorbate [periplasm] -> L-Ascorbate [extracellular space] | several | - | phoE [b0241] or ompF [b0929] or ompN [b1377] or ompC [b2215] | -
S-methyl-L-methionine transport via diffusion (extracellular to periplasm) | S-Methyl-L-methionine [extracellular space] -> S-Methyl-L-methionine [periplasm] | several | - | phoE [b0241] or ompF [b0929] or ompN [b1377] or ompC [b2215] | -
S-methyl-L-methionine transport via diffusion (extracellular to periplasm) | S-Methyl-L-methionine [periplasm] -> S-Methyl-L-methionine [extracellular space] | several | - | phoE [b0241] or ompF [b0929] or ompN [b1377] or ompC [b2215] | -
Iron (III) transport via diffusion (extracellular to periplasm) | Fe3+ [extracellular space] -> Fe3+ [periplasm] | several | - | phoE [b0241] or ompF [b0929] or ompN [b1377] or ompC [b2215] | -
Iron (III) transport via diffusion (extracellular to periplasm) | Fe3+ [periplasm] -> Fe3+ [extracellular space] | several | - | phoE [b0241] or ompF [b0929] or ompN [b1377] or ompC [b2215] | -
Magnesium (Mg+2) transport via diffusion (extracellular to periplasm) | Magnesium [extracellular space] -> Magnesium [periplasm] | several | - | phoE [b0241] or ompF [b0929] or ompN [b1377] or ompC [b2215] | -
Magnesium (Mg+2) transport via diffusion (extracellular to periplasm) | Magnesium [periplasm] -> Magnesium [extracellular space] | several | - | phoE [b0241] or ompF [b0929] or ompN [b1377] or ompC [b2215] | -
Zinc (Zn+2) transport via diffusion (extracellular to periplasm) | Zinc [extracellular space] -> Zinc [periplasm] | several | - | phoE [b0241] or ompF [b0929] or ompN [b1377] or ompC [b2215] | -
Zinc (Zn+2) transport via diffusion (extracellular to periplasm) | Zinc [periplasm] -> Zinc [extracellular space] | several | - | phoE [b0241] or ompF [b0929] or ompN [b1377] or ompC [b2215] | -
Cadmium (Cd+2) transport via diffusion (extracellular to periplasm) | Cadmium [extracellular space] -> Cadmium [periplasm] | several | - | phoE [b0241] or ompF [b0929] or ompN [b1377] or ompC [b2215] | -
Cadmium (Cd+2) transport via diffusion (extracellular to periplasm) | Cadmium [periplasm] -> Cadmium [extracellular space] | several | - | phoE [b0241] or ompF [b0929] or ompN [b1377] or ompC [b2215] | -
Arsenite transport via diffusion (extracellular to periplasm) | Arsenite [extracellular space] -> Arsenite [periplasm] | several | - | phoE [b0241] or ompF [b0929] or ompN [b1377] or ompC [b2215] | -
Arsenite transport via diffusion (extracellular to periplasm) | Arsenite [periplasm] -> Arsenite [extracellular space] | several | - | phoE [b0241] or ompF [b0929] or ompN [b1377] or ompC [b2215] | -
2-O-alpha-mannosyl-D-glycerate transport via diffusion (extracellular to periplasm) | 2(alpha-D-Mannosyl)-D-glycerate [extracellular space] -> 2(alpha-D-Mannosyl)-D-glycerate [periplasm] | several | - | phoE [b0241] or ompF [b0929] or ompN [b1377] or ompC [b2215] | -
2-O-alpha-mannosyl-D-glycerate transport via diffusion (extracellular to periplasm) | 2(alpha-D-Mannosyl)-D-glycerate [periplasm] -> 2(alpha-D-Mannosyl)-D-glycerate [extracellular space] | several | - | phoE [b0241] or ompF [b0929] or ompN [b1377] or ompC [b2215] | -
D-fructuronate transport via diffusion (extracellular) | D-Fructuronate [extracellular space] -> D-Fructuronate [periplasm] | several | - | phoE [b0241] or ompF [b0929] or ompN [b1377] or ompC [b2215] | -
D-fructuronate transport via diffusion (extracellular) | D-Fructuronate [periplasm] -> D-Fructuronate [extracellular space] | several | - | phoE [b0241] or ompF [b0929] or ompN [b1377] or ompC [b2215] | -
D-glycerate transport via diffusion (extracellular to periplasm) | (R)-Glycerate [extracellular space] -> (R)-Glycerate [periplasm] | several | - | phoE [b0241] or ompF [b0929] or ompN [b1377] or ompC [b2215] | -
D-glycerate transport via diffusion (extracellular to periplasm) | (R)-Glycerate [periplasm] -> (R)-Glycerate [extracellular space] | several | - | phoE [b0241] or ompF [b0929] or ompN [b1377] or ompC [b2215] | -
Cobalt (Co+2) transport via diffusion (extracellular to periplasm) | Co2+ [extracellular space] -> Co2+ [periplasm] | several | - | phoE [b0241] or ompF [b0929] or ompN [b1377] or ompC [b2215] | -
Cobalt (Co+2) transport via diffusion (extracellular to periplasm) | Co2+ [periplasm] -> Co2+ [extracellular space] | several | - | phoE [b0241] or ompF [b0929] or ompN [b1377] or ompC [b2215] | -
DIMP transport via diffusion (extracellular to periplasm) | DIMP C10H12N4O7P [extracellular space] -> DIMP C10H12N4O7P [periplasm] | several | - | phoE [b0241] or ompF [b0929] or ompN [b1377] or ompC [b2215] | -
DIMP transport via diffusion (extracellular to periplasm) | DIMP C10H12N4O7P [periplasm] -> DIMP C10H12N4O7P [extracellular space] | several | - | phoE [b0241] or ompF [b0929] or ompN [b1377] or ompC [b2215] | -
Xanthosine transport via diffusion (extracellular to periplasm) | Xanthosine [extracellular space] -> Xanthosine [periplasm] | several | - | phoE [b0241] or ompF [b0929] or ompN [b1377] or ompC [b2215] | -
Xanthosine transport via diffusion (extracellular to periplasm) | Xanthosine [periplasm] -> Xanthosine [extracellular space] | several | - | phoE [b0241] or ompF [b0929] or ompN [b1377] or ompC [b2215] | -
Mercury (Hg+2) transport via diffusion (extracellular to periplasm) | Mercury charged 2 [extracellular space] -> Mercury charged 2 [periplasm] | several | - | phoE [b0241] or ompF [b0929] or ompN [b1377] or ompC [b2215] | -
Mercury (Hg+2) transport via diffusion (extracellular to periplasm) | Mercury charged 2 [periplasm] -> Mercury charged 2 [extracellular space] | several | - | phoE [b0241] or ompF [b0929] or ompN [b1377] or ompC [b2215] | -
Dihydroxyacetone transport via diffusion (extracellular to periplasm) | Dihydroxyacetone [extracellular space] -> Dihydroxyacetone [periplasm] | several | - | phoE [b0241] or ompF [b0929] or ompN [b1377] or ompC [b2215] | -
Dihydroxyacetone transport via diffusion (extracellular to periplasm) | Dihydroxyacetone [periplasm] -> Dihydroxyacetone [extracellular space] | several | - | phoE [b0241] or ompF [b0929] or ompN [b1377] or ompC [b2215] | -
Ethanol transport via diffusion (extracellular to periplasm) | Ethanol [extracellular space] -> Ethanol [periplasm] | several | - | phoE [b0241] or ompF [b0929] or ompN [b1377] or ompC [b2215] | -
Ethanol transport via diffusion (extracellular to periplasm) | Ethanol [periplasm] -> Ethanol [extracellular space] | several | - | phoE [b0241] or ompF [b0929] or ompN [b1377] or ompC [b2215] | -
Acetoacetate transport via diffusion (extracellular to periplasm) | Acetoacetate [extracellular space] -> Acetoacetate [periplasm] | several | - | phoE [b0241] or ompF [b0929] or ompN [b1377] or ompC [b2215] | -
Acetoacetate transport via diffusion (extracellular to periplasm) | Acetoacetate [periplasm] -> Acetoacetate [extracellular space] | several | - | phoE [b0241] or ompF [b0929] or ompN [b1377] or ompC [b2215] | -
H2s transport via diffusion (extracellular to periplasm) | Hydrogen sulfide [extracellular space] -> Hydrogen sulfide [periplasm] | several | - | ompN [b1377] or ompC [b2215] or phoE [b0241] or ompF [b0929] | -
H2s transport via diffusion (extracellular to periplasm) | Hydrogen sulfide [periplasm] -> Hydrogen sulfide [extracellular space] | several | - | ompN [b1377] or ompC [b2215] or phoE [b0241] or ompF [b0929] | -
LalaDgluMdapDala (pentapeptide) transport via diffusion (extracellular to periplasm) | L-alanine-D-glutamate-meso-2,6-diaminoheptanedioate-D-alanine [extracellular space] -> L-alanine-D-glutamate-meso-2,6-diaminoheptanedioate-D-alanine [periplasm] | several | - | phoE [b0241] or ompF [b0929] or ompN [b1377] or ompC [b2215] | -
LalaDgluMdapDala (pentapeptide) transport via diffusion (extracellular to periplasm) | L-alanine-D-glutamate-meso-2,6-diaminoheptanedioate-D-alanine [periplasm] -> L-alanine-D-glutamate-meso-2,6-diaminoheptanedioate-D-alanine [extracellular space] | several | - | phoE [b0241] or ompF [b0929] or ompN [b1377] or ompC [b2215] | -
Copper (Cu+2) transport via diffusion (extracellular to periplasm) | Copper [extracellular space] -> Copper [periplasm] | several | - | ompN [b1377] or ompC [b2215] or phoE [b0241] or ompF [b0929] | -
Copper (Cu+2) transport via diffusion (extracellular to periplasm) | Copper [periplasm] -> Copper [extracellular space] | several | - | ompN [b1377] or ompC [b2215] or phoE [b0241] or ompF [b0929] | -
Chloride (Cl-1) transport via diffusion (extracellular to periplasm) | Chloride [extracellular space] -> Chloride [periplasm] | several | - | phoE [b0241] or ompF [b0929] or ompN [b1377] or ompC [b2215] | -
Chloride (Cl-1) transport via diffusion (extracellular to periplasm) | Chloride [periplasm] -> Chloride [extracellular space] | several | - | phoE [b0241] or ompF [b0929] or ompN [b1377] or ompC [b2215] | -
L-proline transport via diffusion (extracellular to periplasm) | L-Proline [extracellular space] -> L-Proline [periplasm] | several | - | ompN [b1377] or ompC [b2215] or phoE [b0241] or ompF [b0929] | -
L-proline transport via diffusion (extracellular to periplasm) | L-Proline [periplasm] -> L-Proline [extracellular space] | several | - | ompN [b1377] or ompC [b2215] or phoE [b0241] or ompF [b0929] | -
D-sorbitol transport via diffusion (extracellular to periplasm) | D-Sorbitol [extracellular space] -> D-Sorbitol [periplasm] | several | - | phoE [b0241] or ompF [b0929] or ompN [b1377] or ompC [b2215] | -
D-sorbitol transport via diffusion (extracellular to periplasm) | D-Sorbitol [periplasm] -> D-Sorbitol [extracellular space] | several | - | phoE [b0241] or ompF [b0929] or ompN [b1377] or ompC [b2215] | -
Alpha-ketoglutarate transport via diffusion (extracellular to periplasm) | 2-Oxoglutarate [extracellular space] -> 2-Oxoglutarate [periplasm] | several | - | phoE [b0241] or ompF [b0929] or ompN [b1377] or ompC [b2215] | -
Alpha-ketoglutarate transport via diffusion (extracellular to periplasm) | 2-Oxoglutarate [periplasm] -> 2-Oxoglutarate [extracellular space] | several | - | phoE [b0241] or ompF [b0929] or ompN [b1377] or ompC [b2215] | -
Allantoin transport via diffusion (extracellular to periplasm) | Allantoin [extracellular space] -> Allantoin [periplasm] | several | - | phoE [b0241] or ompF [b0929] or ompN [b1377] or ompC [b2215] | -
Allantoin transport via diffusion (extracellular to periplasm) | Allantoin [periplasm] -> Allantoin [extracellular space] | several | - | phoE [b0241] or ompF [b0929] or ompN [b1377] or ompC [b2215] | -
L-asparagine transport via diffusion (extracellular to periplasm) | L-Asparagine [extracellular space] -> L-Asparagine [periplasm] | several | - | phoE [b0241] or ompF [b0929] or ompN [b1377] or ompC [b2215] | -
L-asparagine transport via diffusion (extracellular to periplasm) | L-Asparagine [periplasm] -> L-Asparagine [extracellular space] | several | - | phoE [b0241] or ompF [b0929] or ompN [b1377] or ompC [b2215] | -
Tyramine transport via diffusion (extracellular to periplasm) | Tyramine [extracellular space] -> Tyramine [periplasm] | several | - | phoE [b0241] or ompF [b0929] or ompN [b1377] or ompC [b2215] | -
Tyramine transport via diffusion (extracellular to periplasm) | Tyramine [periplasm] -> Tyramine [extracellular space] | several | - | phoE [b0241] or ompF [b0929] or ompN [b1377] or ompC [b2215] | -
DUMP transport via diffusion (extracellular to periplasm) | DUMP [extracellular space] -> DUMP [periplasm] | several | - | phoE [b0241] or ompF [b0929] or ompN [b1377] or ompC [b2215] | -
DUMP transport via diffusion (extracellular to periplasm) | DUMP [periplasm] -> DUMP [extracellular space] | several | - | phoE [b0241] or ompF [b0929] or ompN [b1377] or ompC [b2215] | -
XMP transport via diffusion (extracellular to periplasm) | Xanthosine 5'-phosphate [extracellular space] -> Xanthosine 5'-phosphate [periplasm] | several | - | phoE [b0241] or ompF [b0929] or ompN [b1377] or ompC [b2215] | -
XMP transport via diffusion (extracellular to periplasm) | Xanthosine 5'-phosphate [periplasm] -> Xanthosine 5'-phosphate [extracellular space] | several | - | phoE [b0241] or ompF [b0929] or ompN [b1377] or ompC [b2215] | -
LalaDgluMdap (tripeptide) transport via diffusion (extracellular to periplasm) | L-alanine-D-glutamate-meso-2,6-diaminoheptanedioate [extracellular space] -> L-alanine-D-glutamate-meso-2,6-diaminoheptanedioate [periplasm] | several | - | phoE [b0241] or ompF [b0929] or ompN [b1377] or ompC [b2215] | -
LalaDgluMdap (tripeptide) transport via diffusion (extracellular to periplasm) | L-alanine-D-glutamate-meso-2,6-diaminoheptanedioate [periplasm] -> L-alanine-D-glutamate-meso-2,6-diaminoheptanedioate [extracellular space] | several | - | phoE [b0241] or ompF [b0929] or ompN [b1377] or ompC [b2215] | -
GlcNAc-anhMurNAc transport via diffusion (extracellular to periplasm) | N-Acetyl-D-glucosamine(anhydrous)N-Acetylmuramic acid [extracellular space] -> N-Acetyl-D-glucosamine(anhydrous)N-Acetylmuramic acid [periplasm] | several | - | phoE [b0241] or ompF [b0929] or ompN [b1377] or ompC [b2215] | -
GlcNAc-anhMurNAc transport via diffusion (extracellular to periplasm) | N-Acetyl-D-glucosamine(anhydrous)N-Acetylmuramic acid [periplasm] -> N-Acetyl-D-glucosamine(anhydrous)N-Acetylmuramic acid [extracellular space] | several | - | phoE [b0241] or ompF [b0929] or ompN [b1377] or ompC [b2215] | -
Formaldehyde transport via diffusion (extracellular to periplasm) | Formaldehyde [extracellular space] -> Formaldehyde [periplasm] | several | - | phoE [b0241] or ompF [b0929] or ompN [b1377] or ompC [b2215] | -
Formaldehyde transport via diffusion (extracellular to periplasm) | Formaldehyde [periplasm] -> Formaldehyde [extracellular space] | several | - | phoE [b0241] or ompF [b0929] or ompN [b1377] or ompC [b2215] | -
D-cysteine transport via diffusion (extracellular to periplasm) | D-Cysteine [extracellular space] -> D-Cysteine [periplasm] | several | - | phoE [b0241] or ompF [b0929] or ompN [b1377] or ompC [b2215] | -
D-cysteine transport via diffusion (extracellular to periplasm) | D-Cysteine [periplasm] -> D-Cysteine [extracellular space] | several | - | phoE [b0241] or ompF [b0929] or ompN [b1377] or ompC [b2215] | -
Glycero-3-phospho-1-inositol transport via diffusion (extracellular to periplasm) | Sn-Glycero-3-phospho-1-inositol [extracellular space] -> Sn-Glycero-3-phospho-1-inositol [periplasm] | several | - | phoE [b0241] or ompF [b0929] or ompN [b1377] or ompC [b2215] | -
Glycero-3-phospho-1-inositol transport via diffusion (extracellular to periplasm) | Sn-Glycero-3-phospho-1-inositol [periplasm] -> Sn-Glycero-3-phospho-1-inositol [extracellular space] | several | - | phoE [b0241] or ompF [b0929] or ompN [b1377] or ompC [b2215] | -
Glycerophoglycerol transport via diffusion (extracellular to periplasm) | Glycerophosphoglycerol [extracellular space] -> Glycerophosphoglycerol [periplasm] | several | - | phoE [b0241] or ompF [b0929] or ompN [b1377] or ompC [b2215] | -
Glycerophoglycerol transport via diffusion (extracellular to periplasm) | Glycerophosphoglycerol [periplasm] -> Glycerophosphoglycerol [extracellular space] | several | - | phoE [b0241] or ompF [b0929] or ompN [b1377] or ompC [b2215] | -
Glycero-3-phosphoethanolamine transport via diffusion (extracellular to periplasm) | Sn-Glycero-3-phosphoethanolamine [extracellular space] -> Sn-Glycero-3-phosphoethanolamine [periplasm] | several | - | ompF [b0929] or ompN [b1377] or ompC [b2215] or phoE [b0241] | -
Glycero-3-phosphoethanolamine transport via diffusion (extracellular to periplasm) | Sn-Glycero-3-phosphoethanolamine [periplasm] -> Sn-Glycero-3-phosphoethanolamine [extracellular space] | several | - | ompF [b0929] or ompN [b1377] or ompC [b2215] or phoE [b0241] | -
Glycero-3-phosphocholine transport via diffusion (extracellular to periplasm) | Sn-Glycero-3-phosphocholine [extracellular space] -> Sn-Glycero-3-phosphocholine [periplasm] | several | - | phoE [b0241] or ompF [b0929] or ompN [b1377] or ompC [b2215] | -
Glycero-3-phosphocholine transport via diffusion (extracellular to periplasm) | Sn-Glycero-3-phosphocholine [periplasm] -> Sn-Glycero-3-phosphocholine [extracellular space] | several | - | phoE [b0241] or ompF [b0929] or ompN [b1377] or ompC [b2215] | -
DAMP transport via diffusion (extracellular to periplasm) | DAMP [extracellular space] -> DAMP [periplasm] | several | - | phoE [b0241] or ompF [b0929] or ompN [b1377] or ompC [b2215] | -
DAMP transport via diffusion (extracellular to periplasm) | DAMP [periplasm] -> DAMP [extracellular space] | several | - | phoE [b0241] or ompF [b0929] or ompN [b1377] or ompC [b2215] | -

Subsystem: Transport, Outer Membrane Porin